Purine and Pyrimidine Biosynthesis in an organism or community that the file does not name
Subsystem of minimal_trustworthy_baseline_v1 (nk17111025-hub/ATCC23270-GEM), a genome-scale metabolic model of an organism or community that the file does not name. It holds 15 reactions.
The model file names no subsystems; reactions are grouped by the subsystem or pathway that their identifiers have in BiGG, VMH, KEGG or MetaCyc, so a group may be only a fragment of its pathway.

1. IMP dehydrogenase, EC 1.1.1.205
   H2O + NAD + IMP -> H+ + NADH + XMP  (cytoplasm)

2. GMP synthase, EC 6.3.5.2
   H2O + ATP + L-Glutamine + XMP -> 2 H+ + L-Glutamate + Pyrophosphate + AMP + GMP  (cytoplasm)

3. CTP synthase (glutamine), EC 6.3.4.2
   H2O + ATP + L-Glutamine + UTP <-> 2 H+ + L-Glutamate + Orthophosphate + ADP + CTP  (cytoplasm)

4. adenylosuccinate synthase, EC 6.3.4.4
   L-Aspartate + GTP + IMP -> 2 H+ + Orthophosphate + GDP + N6-1,2-dicarboxyethylAMP  (cytoplasm)

5. glutamine phosphoribosyldiphosphate amidotransferase, EC 2.4.2.14
   H2O + L-Glutamine + PRPP -> L-Glutamate + Pyrophosphate + 5-phospho-beta-D-ribosylamine  (cytoplasm)

6. phosphoribosylaminoimidazolecarboxamide formyltransferase, EC 2.1.2.3
   10-Formyltetrahydrofolate + AICAR <-> Tetrahydrofolate + 5-formamido-1-5-phospho-D-ribosylimidazole-4-carboxamide  (cytoplasm)

7. IMP cyclohydrolase, EC 2.1.2.3, 3.5.4.10
   H2O + IMP <-> 5-formamido-1-5-phospho-D-ribosylimidazole-4-carboxamide  (cytoplasm)

8. phosphoribosylglycinamide formyltransferase, EC 2.1.2.2
   10-Formyltetrahydrofolate + N1-5-phospho-D-ribosylglycinamide <-> H+ + Tetrahydrofolate + N2-formyl-N1-5-phospho-D-ribosylglycinamide  (cytoplasm)

9. phosphoribosylformylglycinamidine synthase, EC 6.3.5.3
   H2O + ATP + L-Glutamine + N2-formyl-N1-5-phospho-D-ribosylglycinamide -> H+ + L-Glutamate + Orthophosphate + ADP + 2-formamido-N1-5-phospho-D-ribosylacetamidine  (cytoplasm)

10. phosphoribosylaminoimidazole synthase, EC 6.3.3.1
   ATP + 2-formamido-N1-5-phospho-D-ribosylacetamidine -> 2 H+ + Orthophosphate + ADP + AIR  (cytoplasm)

11. GAR transformylase-T, EC 2.1.2, 2.1.2.-
   ATP + Formate + N1-5-phospho-D-ribosylglycinamide -> H+ + Orthophosphate + ADP + N2-formyl-N1-5-phospho-D-ribosylglycinamide  (cytoplasm)

12. aspartate carbamoyltransferase, EC 2.1.3.2
   L-Aspartate + Carbamoyl_phosphate -> H+ + Orthophosphate + N-carbamoyl-L-aspartate  (cytoplasm)

13. dihydroorotase, EC 3.5.2.3
   H+ + N-carbamoyl-L-aspartate <-> H2O + S-dihydroorotate  (cytoplasm)

14. orotate phosphoribosyltransferase, EC 2.4.2.10
   PRPP + Orotate -> Pyrophosphate + Orotidine_5'-phosphate  (cytoplasm)

15. orotidine-5-phosphate decarboxylase, EC 4.1.1.23
   H+ + Orotidine_5'-phosphate -> CO2 + UMP  (cytoplasm)